Pyrimidine metabolism in Koribacter versatilis (strain Ellin345)
Subsystem of Path2Models BMID000000140739, a genome-scale metabolic model of Koribacter versatilis (strain Ellin345). It holds 62 reactions and 63 genes.
The model assigns no subsystems; reactions are grouped by the KEGG pathway of their KEGG reaction, so a group may be only a fragment of its pathway. Arrows are two-way because the pipeline did not curate directions.

1. ATP:UMP phosphotransferase, EC 2.7.4.14, 2.7.4.22, 2.7.4.25, 2.7.4.4
   UDP + ADP ⇌ ATP + UMP(2-)  (intracellular)
   Genes: Acid345_0259 or Acid345_3221 or MetaCyc_GHL8_260_MONOMER or MetaCyc_GHL8_3247_MONOMER

2. UMP:diphosphate phospho-alpha-D-ribosyltransferase, EC 2.4.2.9
   uracil + 5-phosphoribosyl diphosphate ⇌ diphosphate(3-) + UMP(2-)  (intracellular)
   Genes: Acid345_4568 or MetaCyc_GHL8_4615_MONOMER

3. Orotidine-5'-phosphate:diphosphate phospho-alpha-D-ribosyl-transferase, EC 2.4.2.10
   orotate + 5-phosphoribosyl diphosphate ⇌ diphosphate(3-) + orotidine 5'-phosphate(3-)  (intracellular)
   Genes: Acid345_1176 or MetaCyc_GHL8_1188_MONOMER

4. orotidine-5'-phosphate carboxy-lyase (UMP-forming), EC 4.1.1.23
   H(+) + orotidine 5'-phosphate(3-) ⇌ CO(2) + UMP(2-)  (intracellular)
   Genes: Acid345_2594 or MetaCyc_GHL8_2616_MONOMER

5. ATP:uridine 5'-phosphotransferase, EC 2.7.1.48
   H(+) + ADP + UMP(2-) ⇌ uridine + ATP  (intracellular)
   Genes: Acid345_3054 or MetaCyc_GHL8_3078_MONOMER

6. UTP:uridine 5'-phosphotransferase, EC 2.7.1.48
   2 H(+) + UDP + UMP(2-) ⇌ UTP (3-) + uridine  (intracellular)
   Genes: Acid345_3054

7. GTP:uridine 5'-phosphotransferase, EC 2.7.1.48
   H(+) + uridine + GTP ⇌ H(+) + GDP(2-) + UMP(2-)  (intracellular)
   Genes: Acid345_3054 or MetaCyc_GHL8_3078_MONOMER

8. GTP:cytidine 5'-phosphotransferase, EC 2.7.1.-, 2.7.1.48
   H(+) + cytidine + GTP ⇌ H(+) + GDP(2-) + CMP  (intracellular)
   Genes: Acid345_3054

9. ITP:uridine 5'-phosphotransferase, EC 2.7.1.48
   2 H(+) + UMP(2-) + IDP ⇌ uridine + ITP(3-)  (intracellular)
   Genes: Acid345_3054

10. ITP:cytidine 5'-phosphotransferase, EC 2.7.1.48
   2 H(+) + CMP + IDP ⇌ cytidine + ITP(3-)  (intracellular)
   Genes: Acid345_3054

11. ATP:cytidine 5'-phosphotransferase, EC 2.7.1.-, 2.7.1.48, 2.7.1.76
   H(+) + CMP + ADP ⇌ ATP + cytidine  (intracellular)
   Genes: Acid345_3054

12. UTP:cytidine 5'-phosphotransferase, EC 2.7.1.48
   2 H(+) + UDP + CMP ⇌ UTP (3-) + cytidine  (intracellular)
   Genes: Acid345_3054

13. dATP:cytidine 5'-phosphotransferase, EC 2.7.1.48
   H(+) + CMP + dADP ⇌ dATP + cytidine  (intracellular)
   Genes: Acid345_3054

14. dGTP:cytidine 5'-phosphotransferase, EC 2.7.1.48
   2 H(+) + CMP + dGDP ⇌ cytidine + dGTP(3-)  (intracellular)
   Genes: Acid345_3054

15. dTTP:cytidine 5'-phosphotransferase, EC 2.7.1.48
   2 H(+) + dTDP + CMP ⇌ cytidine + dTTP(3-)  (intracellular)
   Genes: Acid345_3054

16. dCTP:cytidine 5'-phosphotransferase, EC 2.7.1.48
   2 H(+) + CMP + dCDP ⇌ cytidine + dCTP(3-)  (intracellular)
   Genes: Acid345_3054

17. dUTP:cytidine 5'-phosphotransferase, EC 2.7.1.48
   2 H(+) + CMP + dUDP ⇌ cytidine + dUTP(3-)  (intracellular)
   Genes: Acid345_3054

18. Cytidine aminohydrolase, EC 3.5.4.5
   H(+) + H2O + cytidine ⇌ NH4(+) + uridine  (intracellular)

19. CTP aminohydrolase, EC 3.5.4.13
   H(+) + H2O + CTP(3-) ⇌ UTP (3-) + NH4(+)  (intracellular)
   Genes: Acid345_1186

20. UTP:ammonia ligase (ADP-forming), EC 6.3.4.2
   2 H(+) + CTP(3-) + ADP + phosphate ⇌ UTP (3-) + NH4(+) + ATP  (intracellular)
   Genes: Acid345_2856 or Acid345_3670

21. dCTP aminohydrolase, EC 3.5.4.13, 3.5.4.14
   H(+) + H2O + dCTP(3-) ⇌ NH4(+) + dUTP(3-)  (intracellular)
   Genes: Acid345_1186 or MetaCyc_GHL8_1198_MONOMER

22. dUTP:uridine 5'-phosphotransferase, EC 2.7.1.48
   2 H(+) + dUDP + UMP(2-) ⇌ uridine + dUTP(3-)  (intracellular)
   Genes: Acid345_3054

23. dUTP nucleotidohydrolase, EC 3.6.1.19, 3.6.1.23
   H2O + dUTP(3-) ⇌ H(+) + diphosphate(3-) + dUMP  (intracellular)
   Genes: Acid345_1979 or Acid345_2737 or MetaCyc_GHL8_1996_MONOMER

24. ATP:dUMP phosphotransferase, EC 2.7.4.14, 2.7.4.22, 2.7.4.25, 2.7.4.4, 2.7.4.9, 2.7.4.-
   dUDP + ADP ⇌ dUMP + ATP  (intracellular)
   Genes: Acid345_3227

25. 5,10-Methylenetetrahydrofolate:dUMP C-methyltransferase, EC 2.1.1.45
   (6R)-5,10-methylenetetrahydrofolate + dUMP ⇌ dTMP + dihydrofolate(2-)  (intracellular)

26. ATP:dTMP phosphotransferase, EC 2.7.4.12, 2.7.4.9
   dTDP + ADP ⇌ dTMP + ATP  (intracellular)
   Genes: Acid345_3227 or MetaCyc_GHL8_3854_MONOMER or MetaCyc_GHL8_3253_MONOMER or MetaCyc_GHL8_4662_MONOMER

27. ATP:thymidine 5'-phosphotransferase, EC 2.7.1.21
   H(+) + dTMP + ADP ⇌ ATP + thymidine  (intracellular)

28. thymidine:phosphate deoxy-alpha-D-ribosyltransferase, EC 2.4.2.2, 2.4.2.4
   thymidine + phosphate ⇌ thymine + 2-deoxy-alpha-D-ribose 1-phosphate(2-)  (intracellular)

29. deoxyuridine:orthophosphate 2-deoxy-D-ribosyltransferase, EC 2.4.2.1, 2.4.2.2, 2.4.2.23, 2.4.2.4
   2'-deoxyuridine + phosphate ⇌ uracil + 2-deoxy-alpha-D-ribose 1-phosphate(2-)  (intracellular)
   Genes: Acid345_3055

30. Cytosine aminohydrolase, EC 3.5.4.1
   H(+) + H2O + cytosine ⇌ NH4(+) + uracil  (intracellular)

31. Uridine:phosphate alpha-D-ribosyltransferase, EC 2.4.2.2, 2.4.2.3
   uridine + phosphate ⇌ uracil + alpha-D-ribose 1-phosphate(2-)  (intracellular)

32. uracil hydro-lyase (adding D-ribose 5-phosphate;pseudouridine-5'-phosphate-forming), EC 3.2.-.-, 4.2.1.70
   H2O + pseudouridine 5'-phosphate(2-) ⇌ uracil + D-ribose 5-phosphate  (intracellular)
   Genes: MetaCyc_GHL8_1456_MONOMER or MetaCyc_GHL8_2224_MONOMER

33. UTP:RNA uridylyltransferase, EC 2.7.7.48, 2.7.7.52, 2.7.7.6
   diphosphate(3-) + A 3'-phosphopolynucleotide ⇌ UTP (3-) + A 3'-phosphopolynucleotide  (intracellular)
   Genes: Acid345_1255 or Acid345_3777 or Acid345_4675 or Acid345_4676

34. polyribonucleotide:phosphate uridylyltransferase, EC 2.7.7.8
   UDP + A 3'-phosphopolynucleotide ⇌ A 3'-phosphopolynucleotide + phosphate  (intracellular)
   Genes: Acid345_1995

35. CTP:RNA cytidylyltransferase (DNA-directed), EC 2.7.7.48, 2.7.7.6
   A 3'-phosphopolynucleotide + CTP(3-) ⇌ diphosphate(3-) + A 3'-phosphopolynucleotide  (intracellular)
   Genes: Acid345_1255 or Acid345_3777 or Acid345_4675 or Acid345_4676

36. polyribonucleotide:phosphate cytidylyltransferase, EC 2.7.7.8
   CDP + A 3'-phosphopolynucleotide ⇌ A 3'-phosphopolynucleotide + phosphate  (intracellular)
   Genes: Acid345_1995

37. Deoxycytidine triphosphate:DNA deoxynucleotidyltransferase (DNA-directed), EC 2.7.7.7
   diphosphate(3-) + DNA ⇌ dCTP(3-) + DNA  (intracellular)
   Genes: Acid345_0002 or Acid345_1189 or Acid345_1975 or Acid345_2356 or Acid345_2747 or Acid345_4479

38. dCTP:uridine 5'-phosphotransferase, EC 2.7.1.48
   2 H(+) + dCDP + UMP(2-) ⇌ uridine + dCTP(3-)  (intracellular)
   Genes: Acid345_3054

39. ATP:dCDP phosphotransferase, EC 2.7.4.6
   H(+) + ATP + dCDP ⇌ dCTP(3-) + ADP  (intracellular)
   Genes: Acid345_3873 or MetaCyc_GHL8_3903_MONOMER

40. dATP:uridine 5'-phosphotransferase, EC 2.7.1.48
   H(+) + dADP + UMP(2-) ⇌ dATP + uridine  (intracellular)
   Genes: Acid345_3054

41. dGTP:uridine 5'-phosphotransferase, EC 2.7.1.48
   2 H(+) + dGDP + UMP(2-) ⇌ uridine + dGTP(3-)  (intracellular)
   Genes: Acid345_3054

42. dTTP:uridine 5'-phosphotransferase, EC 2.7.1.48
   2 H(+) + dTDP + UMP(2-) ⇌ uridine + dTTP(3-)  (intracellular)
   Genes: Acid345_3054

43. deoxythymidine triphosphate:DNA deoxynucleotidyltransferase (DNA-directed), EC 2.7.7.7
   diphosphate(3-) + DNA ⇌ dTTP(3-) + DNA  (intracellular)
   Genes: Acid345_0002 or Acid345_1189 or Acid345_1975 or Acid345_2356 or Acid345_2747 or Acid345_4479

44. ATP:dTDP phosphotransferase, EC 2.7.4.6
   H(+) + dTDP + ATP ⇌ dTTP(3-) + ADP  (intracellular)
   Genes: Acid345_3873 or MetaCyc_GHL8_3903_MONOMER

45. Uridine triphosphate pyrophosphohydrolase, EC 3.1.3.31, 3.1.4.1, 3.6.1.19, 3.6.1.23, 3.6.1.8, 3.6.1.9
   H(+) + diphosphate(3-) + UMP(2-) ⇌ UTP (3-) + H2O  (intracellular)
   Genes: Acid345_2737

46. ATP:UDP phosphotransferase, EC 2.7.4.6
   H(+) + UDP + ATP ⇌ UTP (3-) + ADP  (intracellular)
   Genes: Acid345_3873 or MetaCyc_GHL8_3903_MONOMER

47. UTP:L-glutamine amido-ligase (ADP-forming), EC 6.3.4.2
   2 H(+) + CTP(3-) + ADP + L-glutamate + phosphate ⇌ UTP (3-) + H2O + ATP + L-glutamine zwitterion  (intracellular)
   Genes: Acid345_2856 or Acid345_3670 or MetaCyc_GHL8_3699_MONOMER

48. hydrogen-carbonate:L-glutamine amido-ligase (ADP-forming, carbamate-phosphorylating), EC 6.3.5.5
   H2O + 2 ATP + L-glutamine zwitterion + bicarbonate ⇌ 2 H(+) + carbamoyl phosphate(2-) + 2 ADP + L-glutamate + phosphate  (intracellular)
   Genes: Acid345_2194 or Acid345_2197 or Acid345_3820 or MetaCyc_GHL8_471_MONOMER or MetaCyc_GHL8_2215_MONOMER or MetaCyc_GHL8_2218_MONOMER or MetaCyc_GHL8_3849_MONOMER

49. carbamoyl-phosphate:L-aspartate carbamoyltransferase, EC 2.1.3.2
   H(+) + N-carbamoyl-L-aspartate(2-) + phosphate ⇌ carbamoyl phosphate(2-) + L-aspartate(1-)  (intracellular)
   Genes: Acid345_1821 or Acid345_4569 or MetaCyc_GHL8_1834_MONOMER or MetaCyc_GHL8_4616_MONOMER

50. ATP:dUDP phosphotransferase, EC 2.7.4.6
   H(+) + ATP + dUDP ⇌ dUTP(3-) + ADP  (intracellular)
   Genes: Acid345_3873

51. (S)-dihydroorotate:fumarate oxidoreductase, EC 1.3.98.1
   orotate + succinate(2-) ⇌ (S)-dihydroorotate + fumarate(2-)  (intracellular)
   Genes: Acid345_0389 or Acid345_0729 or MetaCyc_GHL8_736_MONOMER

52. (S)-dihydroorotate amidohydrolase, EC 3.5.2.3
   H2O + (S)-dihydroorotate ⇌ H(+) + N-carbamoyl-L-aspartate(2-)  (intracellular)
   Genes: Acid345_4149 or MetaCyc_GHL8_4186_MONOMER

53. (S)-dihydroorotate:quinone oxidoreductase, EC 1.3.5.2
   orotate + a quinol ⇌ a quinone + (S)-dihydroorotate  (intracellular)
   Genes: Acid345_0389 or Acid345_0729

54. (S)-dihydroorotate:NAD+ oxidoreductase, EC 1.3.1.14, 1.3.3.2, 1.3.99.11
   H(+) + NADH(2-) + orotate ⇌ (S)-dihydroorotate + NAD(+)  (intracellular)
   Genes: Acid345_0389 or Acid345_0729 or MetaCyc_GHL8_736_MONOMER

55. ATP:CDP phosphotransferase, EC 2.7.4.3, 2.7.4.6
   H(+) + CDP + ATP ⇌ CTP(3-) + ADP  (intracellular)
   Genes: Acid345_3873 or MetaCyc_GHL8_3903_MONOMER

56. ATP:CMP phosphotransferase, EC 2.7.4.14, 2.7.4.25, 2.7.4.3
   CDP + ADP ⇌ ATP + CMP  (intracellular)
   Genes: Acid345_3221 or MetaCyc_GHL8_3247_MONOMER

57. ATP:pseudouridine 5'-phosphotransferase, EC 2.7.1.83
   H(+) + pseudouridine 5'-phosphate(2-) + ADP ⇌ ATP + pseudouridine  (intracellular)

58. 2'-Deoxyuridine 5'-diphosphate:oxidized-thioredoxin 2'-oxidoreductase, EC 1.17.4.1
   thioredoxin + UDP ⇌ thioredoxin disulfide + H2O + dUDP  (intracellular)
   Genes: Acid345_1124 or MetaCyc_GHL8_1135_MONOMER

59. NADPH:oxidized-thioredoxin oxidoreductase, EC 1.6.4.5, 1.8.1.9
   H(+) + thioredoxin disulfide + NADPH ⇌ thioredoxin + NADP(+)  (intracellular)
   Genes: Acid345_1337 or Acid345_1748 or Acid345_2686 or MetaCyc_GHL8_1349_MONOMER or MetaCyc_GHL8_1760_MONOMER

60. 2'-Deoxycytidine diphosphate:oxidized-thioredoxin 2'-oxidoreductase, EC 1.17.4.1
   thioredoxin + CDP ⇌ thioredoxin disulfide + H2O + dCDP  (intracellular)
   Genes: Acid345_1124

61. ATP:dCMP phosphotransferase, EC 2.7.4.14, 2.7.4.25, 2.7.4.-
   dCDP + ADP ⇌ dCMP(2-) + ATP  (intracellular)
   Genes: Acid345_3221 or MetaCyc_GHL8_3247_MONOMER

62. dCDP nucleotidohydrolase, EC 3.6.1.12, 3.6.1.15, 3.6.1.19, 3.6.1.6, 3.6.1.9
   H2O + dCDP ⇌ H(+) + dCMP(2-) + phosphate  (intracellular)
   Genes: Acid345_3221